One subsystem of AGORA2 Salmonella enterica subsp enterica serovar Agona str 60 O 08, a genome-scale metabolic model of Salmonella enterica subsp enterica serovar Agona str 60 O 08, version 2.01: 21 reactions and 19 genes.

- Acetyl-CoA + Butanoyl-CoA <-> 3-Oxohexanoyl-CoA + CoA in the cytosol. acetyl-CoA C-acyltransferase (butanoyl-CoA) (r) (EC 2.3.1.16), encoded by (SA60_RS25740 or SA60_RS25095 or WP_000438781.1 or WP_001248128.1) or (WP_000665980.1 or SA60_RS25740 or SA60_RS07330 or SA60_RS25095).
- Acetyl-CoA + Hexanoyl-CoA (n-C6:0CoA) <-> 3-Oxooctanoyl-CoA + CoA in the cytosol. acetyl-CoA C-acyltransferase (hexanoyl-CoA) (r) (EC 2.3.1.16), encoded by WP_001248128.1 or WP_000438781.1 or SA60_RS25740 or SA60_RS25095.
- Acetyl-CoA + Octanoyl-CoA (n-C8:0CoA) <-> 3-Oxodecanoyl-CoA + CoA in the cytosol. acetyl-CoA C-acyltransferase (octanoyl-CoA) (r) (EC 2.3.1.16), encoded by SA60_RS25740 or SA60_RS25095 or WP_001248128.1 or WP_000438781.1.
- Acetyl-CoA + Decanoyl-CoA (n-C10:0CoA) <-> 3-Oxododecanoyl-CoA + CoA in the cytosol. acetyl-CoA C-acyltransferase (decanoyl-CoA) (r) (EC 2.3.1.16), encoded by SA60_RS25095 or SA60_RS25740 or WP_000438781.1 or WP_001248128.1.
- Acetyl-CoA + Dodecanoyl-CoA (n-C12:0CoA) <-> 3-Oxotetradecanoyl-CoA + CoA in the cytosol. acetyl-CoA C-acyltransferase (dodecanoyl-CoA) (r) (EC 2.3.1.16), encoded by SA60_RS25095 or SA60_RS25740 or WP_001248128.1 or WP_000438781.1.
- Acetyl-CoA + Tetradecanoyl-CoA (n-C14:0CoA) <-> 3-oxopalmitoyl-CoA(4-) + CoA in the cytosol. acetyl-CoA C-acyltransferase (tetradecanoyl-CoA) (r) (EC 2.3.1.16), encoded by WP_000438781.1 or WP_001248128.1 or SA60_RS25095 or SA60_RS25740.
- H2O + O-Acylcarnitine <-> R total + L-Carnitine + H+ in the cytosol. O-Acylcarnitine acylhydrolase, encoded by WP_000815468.1 or SA60_RS25980.
- L-Carnitine + crotonobetainyl-CoA <-> L-Carnitinyl-CoA + crotonobetaine in the cytosol. crotonobetainyl-CoA: carnitine CoA transferase (EC 2.8.3.21), encoded by SA60_RS08265.
- gamma-butyrobetainyl-CoA + NAD+ <-> crotonobetainyl-CoA + H+ + NADH in the cytosol. Butyrobetainyl-CoA conversion to crotonobetainyl-CoA, no gene assigned.
- cis,cis-11,14-eicosadienoyl-CoA + H2O -> CoA + Cis,Cis-11,14-Eicosadienoic Acid + H+ in the cytosol. Acylcoa Hydrolase, Cis, Cis-11, 14-Eicosadienoyl Coenzyme A, encoded by SA60_RS23210 or WP_000425488.1.
- (13Z,16Z)-Docosadi-13,16-enoyl-CoA + H2O <-> CoA + 13,16-Docosadienoic acid + 2 H+ in the cytosol. (13Z,16Z)-Docosadi-13,16-enoyl-CoA hydrolase, encoded by SA60_RS23210 or WP_000425488.1.
- H2O + Octanoyl-ACP (n-C8:0ACP) -> acyl carrier protein + H+ + octanoate (n-C8:0) in the cytosol. fatty-acyl-ACP hydrolase (EC 3.1.2.21), encoded by SA60_RS23210 or WP_000425488.1.
- acyl carrier protein + Acetyl-CoA <-> Acetyl-ACP + CoA in the cytosol. Acetyl Coenzyme A Acp Transacylase (EC 2.3.1.38), encoded by SA60_RS08910 and SA60_RS08890.
- Decanoyl-ACP (n-C10:0ACP) + H2O <-> acyl carrier protein + caprate + H+ in the cytosol. fatty-acyl-ACP hydrolase, encoded by SA60_RS23210 or WP_000425488.1.
- acyl carrier protein + Malonyl-CoA <-> CoA + Malonyl-[acyl-carrier protein] in the cytosol. Malonyl Coenzyme A-Acp Transacylase (EC 2.3.1.85), encoded by SA60_RS08895.
- (S)-3-Hydroxyacyl-CoA + NAD+ <-> 3-Oxoacyl-CoA + H+ + NADH in the cytosol. (3S)-3-Hydroxyacyl-CoA:NAD+ oxidoreductase, encoded by SA60_RS25745 or SA60_RS25100.
- clupanodonyl CoA + H2O -> clupanodonic acid + CoA + H+ in the cytosol. Palmitoyl Coenzyme A Hydrolase (EC 3.1.2.2), encoded by SA60_RS23210 or WP_000425488.1.
- 11Z,14Z,17Z-Eicosatrienoyl Coenzyme A + H2O -> 11,14,17-Eicosatrienoic acid + CoA + H+ in the cytosol. Palmitoyl Coenzyme A Hydrolase (EC 3.1.2.2), encoded by WP_000425488.1 or SA60_RS23210.
- adrenyl coenzyme A + H2O -> adrenic acid + CoA + H+ in the cytosol. Palmitoyl Coenzyme A Hydrolase (EC 3.1.2.2), encoded by SA60_RS23210 or WP_000425488.1.
- O2 + Palmitoyl-CoA (n-C16:0CoA) + All-trans-Retinol -> Retinyl Palmitate + CoA + H2O in the cytosol. Palmitoyl-CoA:retinol O-acyltransferase, encoded by SA60_RS21305 or WP_000086692.1.
- H2O + leukotriene C4(2-) <-> L-glutamate + Leukotriene D4 in the cytosol. (5-Glutamyl)-Peptide:Amino-Acid 5-Glutamyltransferase Arachidonic Acid Metabolism (EC 3.4.19.14), encoded by WP_001113057.1.

Subsystem: Fatty acid oxidation